Path2Models BMID000000141489: Arachidonic acid metabolism
Organism: Paenibacillus mucilaginosus 3016
3 reactions and 3 genes.
The model assigns no subsystems; reactions are grouped by the KEGG pathway of their KEGG reaction, so a group may be only a fragment of its pathway. Arrows are two-way because the pipeline did not curate directions.

reaction | equation | compartment | EC | gene rule | PMID
Glutathione: 15-HPETE oxidoreductase | 15(S)-HPETE(1-) + 2 glutathione ⇌ glutathione disulfide(2-) + H2O + 15(S)-HETE(1-) | intracellular | 1.11.1.9 | PM3016_3250 or PM3016_6758 | -
Glutathione: 5-HPETE oxidoreductase | 2 glutathione + 5(S)-HPTE ⇌ glutathione disulfide(2-) + H2O + 5-hydroxy-6E,8Z,11Z,14Z-icosatetraenoate | intracellular | 1.11.1.9 | PM3016_3250 or PM3016_6758 | -
(5-Glutamyl)-peptide:amino-acid 5-glutamyltransferase | H(+) + an L-amino acid + leukotriene C4 ⇌ 5-L-glutamyl amino acid + leukotriene D4 | intracellular | 2.3.2.2 | PM3016_3465 | -

Genes: PM3016_3250, PM3016_6758, PM3016_3465